UTP and CTP dephosphorylation II in an organism or community that the file does not name
Subsystem of MAG4 (Sahak212/metabolic_models), a genome-scale metabolic model of an organism or community that the file does not name. It holds 7 reactions and 29 genes.

reaction | equation | compartment | EC | gene rule | PMID
rxn00062_c0: ATP phosphohydrolase (protein-secreting) | H2O + ATP => Phosphate + H+ + ADP | cytosol | 7.6.2.2, 3.6.3.44 | (contig_1_6717_5098 or contig_1_25666_24968 or contig_3_325344_324616 or contig_3_28148_26553 or contig_4_154941_153223 or contig_4_1289864_1288257 or contig_4_693455_695311 or contig_4_1287235_1285427 or contig_4_1197079_1198593 or contig_4_37010_36363 or contig_4_1206522_1205275 or contig_4_962536_961043 or contig_4_983242_982499 or contig_4_977005_977763 or contig_4_683410_682724 or contig_4_1134693_1134064 or contig_4_958527_957358 or contig_6_18977_18273 or contig_6_19749_18991) and (contig_2_135966_138764 or contig_4_1374146_1371345) and (contig_4_1454006_1452510 or contig_4_720770_719421) and contig_4_1451344_1449989 and contig_4_1452428_1451571 and contig_4_270109_270843 and contig_4_153115_151304 and contig_4_1105930_1104656 | -
rxn00120_c0: UTP phosphohydrolase | H2O + UTP => Phosphate + H+ + UDP | cytosol | 3.6.1.15 | - | -
rxn00241_c0: GTP phosphohydrolase (vesicle-releasing) | H2O + GTP => Phosphate + H+ + GDP | cytosol | 3.6.1.15 | - | -
rxn00410_c0: UTP:ammonia ligase(ADP-forming) | NH3 + ATP + UTP => Phosphate + 2 H+ + ADP + CTP | cytosol | 6.3.4.2 | contig_4_1488075_1486492 | -
rxn00408_c0: CTP phosphohydrolase | H2O + CTP => Phosphate + H+ + CDP | cytosol | 3.6.1.15 | - | -
rxn00412_c0: UTP:L-glutamine amido-ligase (ADP-forming) | H2O + ATP + L-Glutamine + UTP => Phosphate + 2 H+ + ADP + L-Glutamate + CTP | cytosol | 6.3.4.2 | contig_4_1488075_1486492 | -
rxn00513_c0: ITP phosphohydrolase | H2O + ITP => Phosphate + H+ + IDP | cytosol | 3.6.1.15 | - | -